AGORA2 Bacteroides uniformis CL03T00C23: Thiamine metabolism
Organism: Bacteroides uniformis CL03T00C23
12 reactions and 21 genes.

1. 4-amino-5-hydroxymethyl-2-methylpyrimidine synthetase
   5-amino-1-(5-phospho-D-ribosyl)imidazole + H2O → 4-Amino-5-hydroxymethyl-2-methylpyrimidine + glycolaldehyde + 0.5 O2 + phosphate  (cytosol)
   Genes: HMPREF1072_RS18700

2. hydroxymethylpyrimidine kinase (ATP), EC 2.7.1.49
   4-Amino-5-hydroxymethyl-2-methylpyrimidine + ATP → 4-Amino-2-methyl-5-phosphomethylpyrimidine + ADP + H+  (cytosol)
   Genes: HMPREF1072_RS18680 or WP_034522624.1

3. phosphomethylpyrimidine kinase, EC 2.7.4.7
   4-Amino-2-methyl-5-phosphomethylpyrimidine + ATP → 2-Methyl-4-amino-5-hydroxymethylpyrimidine diphosphate + ADP  (cytosol)
   Genes: 997889.3.3883_18.peg

4. thiamine-phosphate diphosphorylase, EC 2.5.1.3
   2-Methyl-4-amino-5-hydroxymethylpyrimidine diphosphate + 4-Methyl-5-(2-phosphoethyl)-thiazole + H+ → Diphosphate + Thiamin monophosphate  (cytosol)
   Genes: HMPREF1072_RS18710

5. thiamine-phosphate kinase, EC 2.7.4.16
   ATP + Thiamin monophosphate → ADP + Thiamine diphosphate  (cytosol)
   Genes: HMPREF1072_RS12670

6. Thiamine-phosphate diphosphorylase
   2-Methyl-4-amino-5-hydroxymethylpyrimidine diphosphate + 4-Methyl-5-[2-(phosphonooxy)ethyl]-1,3-thiazole-2-carboxylate + 2 H+ ⇌ CO2 + Diphosphate + Thiamin monophosphate  (cytosol)
   Genes: 997889.3.3884_5.peg or 997889.3.3889_5.peg

7. 4-amino-2-methyl-5-phosphomethylpyrimidine synthetase
   5-amino-1-(5-phospho-D-ribosyl)imidazole + H2O + NAD+ → 4-Amino-2-methyl-5-phosphomethylpyrimidine + 2 Formate + 3 H+ + NADH  (cytosol)

8. 4-amino-2-methyl-5-phosphomethylpyrimidine synthetase
   5-amino-1-(5-phospho-D-ribosyl)imidazole + S-Adenosyl-L-methionine → 4-Amino-2-methyl-5-phosphomethylpyrimidine + carbon monoxide + 5-Deoxyadenosine + Formate + 2 H+ + L-methionine  (cytosol)
   Genes: 997889.3.3887_16.peg

9. Thiazole synthase
   1-deoxy-D-xylulose 5-phosphate + Iminoglycine + Thiocarboxy-[ThiS protein] ⇌ 2-[(2R,5Z)-2-Carboxy-4-methylthiazol-5(2H)-ylidene]ethyl phosphate + 2 H2O + H+ + [ThiS protein]  (cytosol)
   Genes: 997889.3.3888.peg

10. thiazole phosphate synthesis
   ATP + L-cysteine + 1-deoxy-D-xylulose 5-phosphate + L-tyrosine → 4-Hydroxy-benzyl alcohol + 4-Methyl-5-(2-phosphoethyl)-thiazole + L-alanine + AMP + CO2 + H2O + H+ + Diphosphate  (cytosol)
   Genes: unknown gene and HMPREF1072_RS18690 and QWU49_RS05930 [WP_008661986.1] and HMPREF1072_RS18715 and HMPREF1072_RS18705 and unknown gene

11. Thiamin Pyrophosphokinase (Ec 2.7.6.2)
   ATP + Thiamin → AMP + H+ + Thiamine diphosphate  (cytosol)
   Genes: HMPREF1072_RS10280

12. thiaminase, EC 3.5.99.2
   H2O + Thiamin → 4-Amino-5-hydroxymethyl-2-methylpyrimidine + 4-Methyl-5-(2-hydroxyethyl)-thiazole + H+  (cytosol)
   Genes: HMPREF1072_RS14355 or HMPREF1072_RS03195 or WP_005835260.1 or WP_005826674.1 or HMPREF1072_RS11275 or QWU49_RS18660 [WP_005833056.1]

Genes: HMPREF1072_RS18700, 997889.3.3887_16.peg, 997889.3.3888.peg, HMPREF1072_RS18680, WP_034522624.1, 997889.3.3883_18.peg, HMPREF1072_RS18690, QWU49_RS05930, HMPREF1072_RS18715, HMPREF1072_RS18705, HMPREF1072_RS10280, HMPREF1072_RS14355, HMPREF1072_RS03195, WP_005835260.1, WP_005826674.1, HMPREF1072_RS11275, QWU49_RS18660, HMPREF1072_RS12670, HMPREF1072_RS18710, 997889.3.3884_5.peg, 997889.3.3889_5.peg